Cardiolipin Biosynthesis CL(12:0/14:1(11Z)/16:0/28:1(9Z)) (SMP0005636, PW006434)

Organism: Saccharomyces cerevisiae
Category: Metabolite Pathway / Metabolic

Summary:
The biosynthesis of cardiolipin (CL) begins in the endoplasmic reticulum. Glycerone phosphate interacts with an NADPH resulting in the release of NADP and glycerol 3-phosphate. Glycerol 3-phosphate reacts with glycerol-3-phosphate O-acyltransferase resulting in the release of 1-acyl-sn-glycerol 3-phosphate (lysophosphatidic acid or LysoPA). The resulting compound reacts with an acyl-CoA via lysophosphatidate acyltransferase, resulting in the release of a phosphatidic acid (PA or 1,2-diacyl-sn-glycerol 3-phosphate). Phosphatidic acid is transported to the mitochondrial outer membrane. Once in, it gets transported into the mitochondrial inner membrane. The phosphatidic acid reacts with cytidine triphosphate through a phosphatidate cytidyltransferase resulting in the release of a CDP-diacylglycerol (CDP-DG). The resulting compound reacts with a glycerol 3-phosphate through a CDP-diacylglycerol-glycerol-3-phosphate 3-phosphatidyltransferase resulting in the release of cytidine monophosphate and phosphatidylglycerophosphate (PGP). PGP reacts with phosphatidylglycerophosphatase GEP4 resulting in the release of phosphatidylglycerol (PG). PG reacts with a CDP-DG through a cardiolipin synthase resulting in the release of CL and cytidine monophosphate. Cardiolipin remodelling begins with the removal of an acyl chain to form 1-monolysocardiolipin (1-MLCL) via the lipase Cld1p. This is followed by the enzyme Taz1p transferring an acyl chain from a phospholipid (e.g. phosphatidylcholine) to reform cardiolipin.

Reactions:
1. Hydrogen Ion + Glycerone phosphate + NADPH => NADP + Glycerol 3-phosphate
2. (2E)-Hexadecenoyl-CoA + Glycerol 3-phosphate => Coenzyme A + 1-palmitoylglycerol 3-phosphate; enzyme: Glycerol-3-phosphate O-acyltransferase (GPT2, SCT1)
3. Palmityl-CoA + 1-palmitoylglycerol 3-phosphate => Coenzyme A + PA(12:0/14:1(11Z)); enzyme: oleoyl-CoA: lysophosphatidate acyltransferase (LOA1, ALE1, TGL4, SLC1, TGL5)
4. Transport: PA(12:0/14:1(11Z)) [Endoplasmic Reticulum] => PA(12:0/14:1(11Z)) [Mitochondrial Outer Membrane]; transporter: ERMES COMPLEX (MMM1, MDM12, MDM10, MDM34)
5. Transport: PA(12:0/14:1(11Z)) [Mitochondrial Outer Membrane] => PA(12:0/14:1(11Z)) [Inner Membrane]; transporter: Ups1/Mdm35p heterodimer (UPS1, MDM35)
6. PA(12:0/14:1(11Z)) + Cytidine triphosphate + Hydrogen Ion => CDP-DG(12:0/14:1(11Z)) + Pyrophosphate; enzyme: Phosphatidate cytidylyltransferase (CDS1, TAM41); EC 2.7.7.41
7. CDP-DG(12:0/14:1(11Z)) + Glycerol 3-phosphate => Cytidine monophosphate + PGP(16:0/16:0) + Hydrogen Ion; enzyme: CDP-diacylglycerol--glycerol-3-phosphate 3-phosphatidyltransferase (PGS1); EC 2.7.8.5
8. Water + PGP(16:0/16:0) => PG(16:0/16:0) + Phosphate; enzyme: Phosphatidylglycerophosphatase GEP4, mitochondrial (GEP4); EC 3.1.3.27
9. PG(16:0/16:0) + CDP-DG(16:0/28:1(9Z)) => Cytidine monophosphate + Hydrogen Ion + CL(12:0/14:1(11Z)/16:0/28:1(9Z)); enzyme: Cardiolipin synthase (CMP-forming) (CRD1); EC 2.7.8.41
10. CL(12:0/14:1(11Z)/16:0/28:1(9Z)) => CL(12:0/14:1(11Z)/16:0/28:1(9Z)) (the change is not specified)
11. CL(12:0/14:1(11Z)/16:0/28:1(9Z)) => 1-MLCL(0:0/16:0/16:0/16:0); enzyme: lipase Cldp1 (CENPK1137D_3078)
12. 1-MLCL(0:0/16:0/16:0/16:0) => 2-MLCL(16:0/16:0/16:0/0:0)
13. 2-MLCL(16:0/16:0/16:0/0:0) => 2-MLCL(16:0/16:0/16:0/0:0) (the change is not specified)
14. 2-MLCL(16:0/16:0/16:0/0:0) => CL(12:0/14:1(11Z)/16:0/28:1(9Z)); enzyme: transacylase Taz1p (CENPK1137D_1833)

Proteins:
Glycerol-3-phosphate O-acyltransferase 2 (GPT2, P36148); Glycerol-3-phosphate O-acyltransferase 1 (SCT1, P32784); acyl-CoA:lyso-phospholipid acyltransferase (ALE1, Q08548); Probable 1-acyl-sn-glycerol-3-phosphate acyltransferase (SLC1, P33333); Lipase 4 (TGL4, P36165); Lysophosphatidic acid:oleoyl-CoA acyltransferase 1 (LOA1, Q06508); Lipase 5 (TGL5, Q12043); CDP-diacylglycerol--glycerol-3-phosphate 3-phosphatidyltransferase (PGS1, P25578); Phosphatidate cytidylyltransferase, mitochondrial (TAM41, P53230); Phosphatidylglycerophosphatase GEP4, mitochondrial (GEP4, P38812); Protein UPS1, mitochondrial (UPS1, Q05776); Mitochondrial distribution and morphology protein 34 (MDM34, P53083); Phosphatidate cytidylyltransferase (CDS1, P38221); Mitochondrial distribution and morphology protein 35 (MDM35, O60200); Maintenance of mitochondrial morphology protein 1 (MMM1, P41800); Mitochondrial distribution and morphology protein 10 (MDM10, P18409); Mitochondrial distribution and morphology protein 12 (MDM12, Q92328); Cardiolipin synthase (CMP-forming) (CRD1, Q07560); lipase Cldp1 (CENPK1137D_3078, N1P9W4); transacylase Taz1p (CENPK1137D_1833, N1NWI7)

Metabolites:
(2E)-Hexadecenoyl-CoA; 1-MLCL(0:0/16:0/16:0/16:0); 1-palmitoylglycerol 3-phosphate; 2-MLCL(16:0/16:0/16:0/0:0); CDP-DG(12:0/14:1(11Z)); CDP-DG(16:0/28:1(9Z)); CL(12:0/14:1(11Z)/16:0/28:1(9Z)); Coenzyme A; Cytidine monophosphate; Cytidine triphosphate; Glycerol 3-phosphate; Glycerone phosphate; Hydrogen Ion; NADP; NADPH; PA(12:0/14:1(11Z)); PG(16:0/16:0); PGP(16:0/16:0); Palmityl-CoA; Phosphate; Pyrophosphate; Water

References:
PMID 8196651, PMID 7961476, PMID 15210723, PMID 7476212, PMID 8789261, PMID 9169874, PMID 11544256, PMID 8196765, PMID 24374639, PMID 7608137, PMID 1332308, PMID 8972579, PMID 8203164